One subsystem of Path2Models BMID000000140578, a genome-scale metabolic model of Mycobacterium sp. (strain Spyr1): 4 reactions and 4 genes.
The model assigns no subsystems; reactions are grouped by the KEGG pathway of their KEGG reaction, so a group may be only a fragment of its pathway. Arrows are two-way because the pipeline did not curate directions.

1. Aromatic alcohol:NAD+ oxidoreductase, EC 1.1.1.1, 1.1.1.245, 1.1.1.90
   H(+) + NADH(2-) + benzaldehyde ⇌ benzyl alcohol + NAD(+)  (intracellular)
   Genes: Mspyr1_01060
   KEGG R01487, R01763

2. 4-Methylcatechol:oxygen 1,2-oxidoreductase(decyclizing), EC 1.13.11.1
   2 H(+) + 3-methyl-cis,cis-muconate ⇌ dioxygen + 4-methylcatechol  (intracellular)
   Genes: Mspyr1_48200
   KEGG R05299

3. dienelactone hydrolase, EC 3.1.1.45
   H2O + 3-Chloro-2-methyldienelactone ⇌ H(+) + 3-chloro-2-methyl-maleylacetate  (intracellular)
   Genes: Mspyr1_26400 or Mspyr1_33520
   KEGG R09220

4. dienelactone hydrolase, EC 3.1.1.-, 3.1.1.45
   H2O + 2-chloro-5-methyl-dienelactone ⇌ H(+) + 2-chloro-5-methyl-maleylacetate  (intracellular)
   Genes: Mspyr1_26400 or Mspyr1_33520
   KEGG R09222

Subsystem: Toluene degradation